One subsystem of 490.259 (emmamglass/ProbioticsAndWomensHealth), a genome-scale metabolic model of Neisseria sicca: 38 reactions.
The model file names no subsystems; reactions are grouped by the subsystem or pathway that their identifiers have in BiGG, VMH, KEGG or MetaCyc, so a group may be only a fragment of its pathway.

reaction | equation | compartment | EC | gene rule | PMID
Rxnbwi-115367.Ce | Co2+ [extracellular] + H2O [extracellular] + ATP [cytosol] <-> ADP [cytosol] + Phosphate [cytosol] + H+ [cytosol] + Co2+ [cytosol] | several | - | - | -
Vitamin B6 Transport (Plasma Membrane) | Pyridoxol [extracellular] <-> Pyridoxol [cytosol] | several | - | - | -
Cotransport of L-phenylalanine and H+ | 2 L-Phenylalanine [extracellular] + 2 H+ [extracellular] <-> 2 L-Phenylalanine [cytosol] + 2 H+ [cytosol] | several | - | - | -
Riboflavin permease | Riboflavin [extracellular] <-> Riboflavin [cytosol] | several | - | - | -
calcium efflux  via ABC system | H2O [extracellular] + ATP [cytosol] + Ca2+ [extracellular] <-> Ca2+ [cytosol] + ADP [cytosol] + Phosphate [cytosol] + H+ [cytosol] | several | 3.6.3.-, 3.6.3.8, 7.2.2.h | - | -
Cotransport of L-leucine and H+ | 2 L-Leucine [extracellular] + 2 H+ [extracellular] <-> 2 H+ [cytosol] + 2 L-Leucine [cytosol] | several | - | - | -
adenosine transport via diffusion (extracellular to periplasm) | Adenosine [extracellular] <-> Adenosine [cytosol] | several | - | - | -
Nicotinamide Transport | Nicotinamide [extracellular] <-> Nicotinamide [cytosol] | several | - | - | -
- | L-Proline [extracellular] + L-Glutamate [extracellular] <-> L-Glutamate [cytosol] + L-Proline [cytosol] | several | - | - | -
aspartate-glutamate peroxisomal shuttle | L-Glutamate [extracellular] + L-Aspartate [extracellular] <-> L-Glutamate [cytosol] + L-Aspartate [cytosol] | several | - | - | -
Folate Transport (Plasma Membrane) | Folate [extracellular] <-> Folate [cytosol] | several | - | - | -
Biotin ABC transporter | BIOT [extracellular] + H2O [extracellular] + ATP [cytosol] -> ADP [cytosol] + Phosphate [cytosol] + H+ [cytosol] + BIOT [cytosol] | several | - | - | -
Cotransport of L-histidine and H+ | 2 L-Histidine [extracellular] + 2 H+ [extracellular] <-> 2 H+ [cytosol] + 2 L-Histidine [cytosol] | several | - | - | -
nitrite Reductase (Menaquinole-8, periplasm) | Nitrite [extracellular] + 3 Menaquinol 8 [extracellular] + H+ [extracellular] -> 3 Menaquinone 8 [cytosol] + 2 H2O [cytosol] + NH3 [cytosol] | several | - | - | -
Trithionate Reductase | Trithionate [extracellular] + Menaquinol 8 [extracellular] <-> Sulfite [cytosol] + H2S2O3 [cytosol] + Menaquinone 8 [cytosol] | several | - | - | -
Light_rxn_1 | 2 NADPH [cytosol] + O2 [cytosol] + 14 H+ [cytosol] -> 2 H2O [extracellular] + 2 NADP [cytosol] + 12 H+ [extracellular] | several | - | - | -
Potassium uptake | K+ [extracellular] <-> K+ [cytosol] | several | 1.A.1.-.- | - | -
Thiamine Transport Via Abc System | Thiamin [extracellular] + H2O [extracellular] + ATP [cytosol] -> ADP [cytosol] + Phosphate [cytosol] + H+ [cytosol] + Thiamin [cytosol] | several | 7.6.2.p | - | -
Atp Phosphohydrolase (Mg2+-Importing) | H2O [extracellular] + ATP [cytosol] + Mg [extracellular] -> ADP [cytosol] + Phosphate [cytosol] + H+ [cytosol] + Mg [cytosol] | several | 3.6.3.2, 7.2.2.m | - | -
Pantothenate transport via diffusion (extracellular to periplasm) | PAN [extracellular] <-> PAN [cytosol] | several | - | - | -
deoxycytidine transport via diffusion (extracellular to periplasm) | Deoxycytidine [extracellular] <-> Deoxycytidine [cytosol] | several | - | - | -
Light_rxn_2 | 3 ADP [cytosol] + 3 Phosphate [extracellular] + 14 H+ [extracellular] <-> 3 H2O [cytosol] + 3 ATP [cytosol] + 11 H+ [cytosol] | several | - | - | -
Cotransport of L-methionine and H+ | 2 L-Methionine [extracellular] + 2 H+ [extracellular] <-> 2 L-Methionine [cytosol] + 2 H+ [cytosol] | several | - | - | -
Abc-Type Manganese Permease Complex | Mn2+ [extracellular] + H2O [extracellular] + ATP [cytosol] <-> Mn2+ [cytosol] + ADP [cytosol] + Phosphate [cytosol] + H+ [cytosol] | several | 3.6.3.35, 3.A.1.15.-, 7.2.2.c | - | -
Nonpolar-Amino-Acid-Transporting Atpase | L-Proline [extracellular] + H2O [extracellular] + ATP [cytosol] -> ADP [cytosol] + Phosphate [cytosol] + H+ [cytosol] + L-Proline [cytosol] | several | 3.6.3.22 | - | -
Nonpolar-Amino-Acid-Transporting Atpase | H2O [extracellular] + ATP [cytosol] + L-Tryptophan [extracellular] -> ADP [cytosol] + Phosphate [cytosol] + L-Tryptophan [cytosol] + H+ [cytosol] | several | 3.6.3.22 | - | -
ATP phosphohydrolase (polar-amino-acid-importing) | H2O [extracellular] + ATP [cytosol] + L-Tyrosine [extracellular] -> ADP [cytosol] + Phosphate [cytosol] + H+ [cytosol] + L-Tyrosine [cytosol] | several | 3.6.3.21 | - | -
Chloride/Proton Antiport | 2 Cl- [extracellular] + H+ [extracellular] <-> H+ [cytosol] + 2 Cl- [cytosol] | several | - | - | -
Nonpolar-Amino-Acid-Transporting Atpase | L-Valine [extracellular] + H2O [extracellular] + ATP [cytosol] -> ADP [cytosol] + Phosphate [cytosol] + H+ [cytosol] + L-Valine [cytosol] | several | 3.6.3.22 | - | -
Trans-Rxnbwi-115362.Ce.Maizeexp.Asn_Asn | L-Asparagine [extracellular] <-> L-Asparagine [cytosol] | several | - | - | -
Cotransport of L-alanine and H+ | 2 L-Alanine [extracellular] + 2 H+ [extracellular] <-> 2 L-Alanine [cytosol] + 2 H+ [cytosol] | several | - | - | -
Trans-Rxnbwi-115362.Ce.Maizeexp.Lys_Lys | L-Lysine [extracellular] <-> L-Lysine [cytosol] | several | - | - | -
Cotransport of L-serine and H+ | 2 L-Serine [extracellular] + 2 H+ [extracellular] <-> 2 L-Serine [cytosol] + 2 H+ [cytosol] | several | - | - | -
L-threonine  via sodium symport (periplasm) | L-Threonine [extracellular] + Na+ [extracellular] <-> L-Threonine [cytosol] + Na+ [cytosol] | several | - | - | -
L-Isoleucine Transport In Via Sodium Symport | L-Isoleucine [extracellular] + Na+ [extracellular] <-> L-Isoleucine [cytosol] + Na+ [cytosol] | several | - | - | -
sodium independent glutamine/arginine exchange | L-Arginine [extracellular] + L-Glutamine [extracellular] <-> L-Arginine [cytosol] + L-Glutamine [cytosol] | several | - | - | -
Cotransport of L-glycine and H+ | 2 Glycine [extracellular] + 2 H+ [extracellular] <-> 2 Glycine [cytosol] + 2 H+ [cytosol] | several | - | - | -
Cotransport of L-cysteine and H+ | 2 H+ [extracellular] + 2 L-Cysteine [extracellular] <-> 2 H+ [cytosol] + 2 L-Cysteine [cytosol] | several | - | - | -

Subsystem: Transport